One subsystem of filtered-Reactions.tbl (DriesClose/Validation-PaRMMoSaHN), a genome-scale metabolic model of an organism or community that the file does not name: 3 reactions and 4 genes.

- H2O + N-Acetyl-D-glucosamine 6-phosphate → Acetate + D-Glucosamine phosphate in the cytosol. N-Acetyl-D-glucosamine-6-phosphate amidohydrolase (EC 3.5.1.25, 3.5.1.80), encoded by KMAKEL_06945.
- H2O + N-Acetyl-D-galactosamine 6-phosphate ⇌ Acetate + D-Galactosamine 6-phosphate in the cytosol. N-Acetyl-D-galactosamine 6-phosphate amidohydrolase (EC 3.5.1.25, 3.5.1.80), encoded by KMAKEL_06945.
- ATP + D-Tagatose 6-phosphate → H+ + ADP + D-Tagatose 1,6-biphosphate in the cytosol. ATP:D-tagatose-6-phosphate 1-phosphotransferase (EC 2.7.1.11), encoded by KMAKEL_06365 or KMAKEL_07600 or KMAKEL_17860.

Genes: KMAKEL_06945, KMAKEL_06365, KMAKEL_07600, KMAKEL_17860

Subsystem: N-acetyl-D-galactosamine degradation